filtered-Reactions.tbl (DriesClose/Validation-PaRMMoSaHN): methanogenesis from acetate
Organism: an organism or community that the file does not name
4 reactions and 4 genes.

- Phosphate + Acetyl-CoA <-> CoA + Acetylphosphate in the cytosol. acetyl-CoA:phosphate acetyltransferase (EC 2.3.1.8), encoded by BCPNCO_08995.
- ATP + Acetate <-> ADP + Acetylphosphate in the cytosol. ATP:acetate phosphotransferase (EC 2.7.2.1), encoded by BCPNCO_09000.
- H+ + Acetyl-CoA + H4MPT -> CoA + CO + 5-Methyl-H4MPT in the cytosol. carbon monoxide dehydrogenase/acetyl-CoA synthase (CODH/ACS) (EC 1.2.7.4), encoded by BCPNCO_00640 or BCPNCO_12765.
- H2O + 2 Oxidizedferredoxin + CO <-> 3 H+ + CO2 + 2 Reducedferredoxin in the cytosol. carbon-monoxide,water:ferredoxin oxidoreductase (EC 1.2.7.4), encoded by BCPNCO_00640 or BCPNCO_12765.

Genes: BCPNCO_08995, BCPNCO_09000, BCPNCO_00640, BCPNCO_12765